239935.0 (lanl/friendlyNets): Purine metabolism
Organism: Akkermansia muciniphila
50 reactions and 29 genes.
The model file names no subsystems; reactions are grouped by the subsystem or pathway that their identifiers have in BiGG, VMH, KEGG or MetaCyc, so a group may be only a fragment of its pathway.

1. IMP:diphosphate phospho-D-ribosyltransferase, EC 2.4.2.8
   PRPP + HYXN => IMP + PPi + H+  (cytosol)
   Genes: WP_215840929.1

2. IMP:L-aspartate ligase (GDP-forming), EC 6.3.4.4
   GTP + L-Aspartate + IMP => Phosphate + GDP + 2 H+ + Adenylosuccinate  (cytosol)
   Genes: GOZ73_RS11610 [WP_031931542.1]

3. N6-(1,2-dicarboxyethyl)AMP AMP-lyase (fumarate-forming), EC 4.3.2.2
   Adenylosuccinate <=> Fumarate + AMP  (cytosol)
   Genes: WP_215840931.1 or WP_215840931.1

4. 1-(5'-Phosphoribosyl)-5-amino-4-(N-succinocarboxamide)-imidazole AMP-lyase, EC 4.3.2.2
   SAICAR <=> H+ + Fumarate + AICAR  (cytosol)
   Genes: WP_215840931.1

5. 10-Formyltetrahydrofolate:5'-phosphoribosyl-5-amino-4-imidazolecarboxamide formyltransferase, EC 2.1.2.3
   10-Formyltetrahydrofolate + AICAR <=> Tetrahydrofolate + FAICAR  (cytosol)
   Genes: purH [WP_012420246.1]

6. 10-Formyltetrahydrofolate:5'-phosphoribosylglycinamide formyltransferase, EC 2.1.2.2
   10-Formyltetrahydrofolate + GAR <=> H+ + Tetrahydrofolate + N-Formyl-GAR  (cytosol)
   Genes: purN [WP_065528813.1]

7. 5'-Phosphoribosylformylglycinamide:L-glutamine amido-ligase (ADP-forming), EC 6.3.5.3
   H2O + ATP + L-Glutamine + N-Formyl-GAR => ADP + Phosphate + L-Glutamate + H+ + 5'-Phosphoribosylformylglycinamidine  (cytosol)
   Genes: WP_102748420.1 and GOZ73_RS02990 [WP_012419588.1]

8. 2-(Formamido)-N1-(5-phosphoribosyl)acetamidine cyclo-ligase (ADP-forming), EC 6.3.3.1
   5'-Phosphoribosylformylglycinamidine + ATP => AIR + ADP + Phosphate + H+  (cytosol)
   Genes: purM [WP_012419510.1]

9. IMP 1,2-hydrolase (decyclizing), EC 2.1.2.3, 3.5.4.10
   H2O + IMP <=> FAICAR  (cytosol)
   Genes: purH [WP_012420246.1]

10. Inosine 5'-monophosphate phosphohydrolase, EC 3.1.3.5, 3.1.3.99
   H2O + IMP => Inosine + Phosphate  (cytosol)
   Genes: GOZ73_RS03915 [WP_012419969.1] or GOZ73_RS03845 [WP_087393493.1]

11. IMP:NAD+ oxidoreductase, EC 1.1.1.205
   H2O + NAD + IMP <=> NADH + H+ + XMP  (cytosol)
   Genes: guaB [WP_031930478.1]

12. Xanthosine-5'-phosphate:L-glutamine amido-ligase (AMP-forming), EC 6.3.5.2
   H2O + ATP + L-Glutamine + XMP => PPi + AMP + L-Glutamate + 3 H+ + GMP  (cytosol)
   Genes: guaA [WP_031930479.1] or guaA [WP_031930479.1]

13. Guanosine 5'-monophosphate phosphohydrolase, EC 3.1.3.5
   GMP + H2O => Guanosine + Phosphate  (cytosol)
   Genes: GOZ73_RS03845 [WP_087393493.1] or GOZ73_RS03915 [WP_012419969.1]

14. ATP:GMP phosphotransferase, EC 2.7.4.8
   ATP + H+ + GMP <=> ADP + GDP  (cytosol)
   Genes: WP_232051401.1

15. Xanthosine 5'-phosphate phosphohydrolase, EC 3.1.3.5
   H2O + XMP => Xanthosine + Phosphate  (cytosol)
   Genes: GOZ73_RS03915 [WP_012419969.1] or GOZ73_RS03845 [WP_087393493.1]

16. XTP pyrophosphohydrolase, EC 3.6.1.-, 3.6.1.19, 3.6.1.66
   XTP + H2O => XMP + PPi + 2 H+  (cytosol)
   Genes: WP_268751180.1

17. ATP:AMP phosphotransferase, EC 2.7.4.3
   ATP + AMP + H+ <=> 2 ADP  (cytosol)
   Genes: WP_012419981.1

18. 2'-Deoxyguanosine 5'-triphosphate:oxydized-thioredoxin 2'-oxidoreductase, EC 1.17.4.2
   GTP + trdrd => H2O + dGTP + trdox  (cytosol)
   Genes: GOZ73_RS04205 [WP_012419910.1]

19. dGTP:pyruvate 2-O-phosphotransferase, EC 2.7.1.40
   dGTP + Pyruvate <=> dGDP + Phosphoenolpyruvate + H+  (cytosol)
   Genes: pyk [WP_012419484.1]

20. dATP:pyruvate 2-O-phosphotransferase, EC 2.7.1.40
   Pyruvate + dATP <=> Phosphoenolpyruvate + H+ + dADP  (cytosol)
   Genes: pyk [WP_012419484.1]

21. ATP:dAMP phosphotransferase, EC 2.7.4.11, 2.7.4.3
   dAMP + ATP + H+ <=> ADP + dADP  (cytosol)
   Genes: WP_012419981.1

22. ATP:dADP phosphotransferase, EC 2.7.4.6
   ATP + dADP <=> ADP + dATP  (cytosol)
   Genes: GOZ73_RS08885 [WP_012420615.1]

23. ATP:(d)GMP phosphotransferase, EC 2.7.4.12, 2.7.4.8
   ATP + H+ + dGMP <=> ADP + dGDP  (cytosol)
   Genes: WP_232051401.1

24. ATP:dGDP phosphotransferase, EC 2.7.4.6
   ATP + dGDP <=> ADP + dGTP  (cytosol)
   Genes: GOZ73_RS08885 [WP_012420615.1]

25. 2'-Deoxyguanosine 5'-triphosphate diphosphohydrolase, EC 3.6.1.-, 3.6.1.19
   H2O + dGTP => PPi + 2 H+ + dGMP  (cytosol)
   Genes: WP_012419623.1

26. 2'-Deoxyguanosine 5'-monophosphate phosphohydrolase, EC 3.1.3.5
   dGMP + H2O => Deoxyguanosine + Phosphate  (cytosol)
   Genes: GOZ73_RS03915 [WP_012419969.1] or GOZ73_RS03845 [WP_087393493.1]

27. 5-phosphoribosylamine:diphosphate phospho-alpha-D-ribosyltransferase (glutamate-amidating), EC 2.4.2.14
   H2O + L-Glutamine + PRPP => 5-Phosphoribosylamine + PPi + L-Glutamate + H+  (cytosol)
   Genes: GOZ73_RS02600 [WP_102740749.1]

28. 5-Phospho-D-ribosylamine:glycine ligase (ADP-forming), EC 6.3.4.13
   ATP + Glycine + 5-Phosphoribosylamine => ADP + Phosphate + H+ + GAR  (cytosol)
   Genes: WP_031931323.1

29. ATP:GDP phosphotransferase, EC 2.7.4.6
   ATP + GDP <=> ADP + GTP  (cytosol)
   Genes: GOZ73_RS08885 [WP_012420615.1]

30. Adenosine 5'-monophosphate phosphohydrolase, EC 3.1.3.5
   H2O + AMP => Adenosine + Phosphate  (cytosol)
   Genes: GOZ73_RS03915 [WP_012419969.1]

31. ATP:adenosine 5'-phosphotransferase, EC 2.7.1.20, 2.7.1.74
   ATP + Adenosine => ADP + AMP + H+  (cytosol)

32. GMP:diphosphate 5-phospho-alpha-D-ribosyltransferase, EC 2.4.2.22, 2.4.2.7, 2.4.2.8
   Guanine + PRPP => PPi + H+ + GMP  (cytosol)
   Genes: WP_215840929.1

33. 5-carboxyamino-1-(5-phospho-D-ribosyl)imidazole carboxymutase, EC 5.4.99.18
   5-phosphoribosyl-5-carboxyaminoimidazole <=> 5'-Phosphoribosyl-4-carboxy-5-aminoimidazole  (cytosol)
   Genes: GOZ73_RS00640 [WP_012419174.1]

34. 1-(5-Phosphoribosyl)-5-amino-4-carboxyimidazole:L-aspartate ligase (ADP-forming), EC 6.3.2.6
   5'-Phosphoribosyl-4-carboxy-5-aminoimidazole + ATP + L-Aspartate => SAICAR + ADP + Phosphate + H+  (cytosol)
   Genes: purC [WP_012419585.1]

35. ATP:IDP phosphotransferase, EC 2.7.4.6
   IDP + ATP <=> ADP + ITP  (cytosol)
   Genes: GOZ73_RS08885 [WP_012420615.1]

36. Inosine 5'-triphosphate pyrophosphohydrolase, EC 3.6.1.-, 3.6.1.19, 3.6.1.8
   ITP + H2O => PPi + 2 H+ + IMP  (cytosol)
   Genes: WP_268751180.1

37. ADPribose ribophosphohydrolase, EC 3.6.1.-, 3.6.1.13, 3.6.1.21
   ADPribose + H2O => AMP + 2 H+ + ribose-5-phosphate  (cytosol)
   Genes: WP_012419063.1

38. ATP:sulfate adenylyltransferase, EC 2.7.7.4
   ATP + Sulfate => PPi + APS  (cytosol)
   Genes: WP_012420337.1 or WP_215840761.1

39. ATP:adenylylsulfate 3'-phosphotransferase, EC 2.7.1.25
   ATP + APS => 3-phosphoadenylylsulfate + ADP + H+  (cytosol)
   Genes: WP_012420337.1

40. GTP:pyruvate 2-O-phosphotransferase, EC 2.7.1.40
   Pyruvate + GTP => GDP + Phosphoenolpyruvate + H+  (cytosol)
   Genes: pyk [WP_012419484.1]

41. ATP diphosphate-lyase (cyclizing; 3',5'-cyclic-AMP-forming), EC 4.6.1.1
   ATP => cAMP + PPi + H+  (cytosol)
   Genes: GOZ73_RS04900 [WP_012419778.1]

42. GTP phosphohydrolase (vesicle-releasing), EC 3.6.1.15, 3.6.1.5, 3.6.5.1
   H2O + GTP => Phosphate + GDP + H+  (cytosol)
   Genes: WP_128252094.1

43. 2'-Deoxyadenosine 5'-monophosphate phosphohydrolase, EC 3.1.3.5
   H2O + dAMP => Deoxyadenosine + Phosphate  (cytosol)
   Genes: GOZ73_RS03915 [WP_012419969.1] or GOZ73_RS03845 [WP_087393493.1]

44. GTP diphosphohydrolase (diphosphate-forming), EC 3.6.1.19, 3.6.1.8
   H2O + GTP => PPi + 2 H+ + GMP  (cytosol)
   Genes: WP_012419623.1

45. 2'-Deoxyguanosine 5'-diphosphate:oxidized-thioredoxin 2'-oxidoreductase, EC 1.17.4.1
   GDP + trdrd => H2O + dGDP + trdox  (cytosol)
   Genes: trxA [WP_012419743.1]

46. ATP diphosphohydrolase (diphosphate-forming), EC 3.6.1.8
   H2O + ATP => PPi + AMP + 2 H+  (cytosol)
   Genes: WP_012419623.1

47. ATP:dIDP phosphotransferase, EC 2.7.4.6
   dIDP + ATP <=> ADP + dITP  (cytosol)
   Genes: GOZ73_RS08885 [WP_012420615.1]

48. 2'-Deoxyinosine-5'-triphosphate pyrophosphohydrolase, EC 3.6.1.-, 3.6.1.19
   dITP + H2O => dIMP + PPi + 2 H+  (cytosol)
   Genes: WP_268751180.1

49. 2'-Deoxyadenosine 5'-triphosphate:oxydized-thioredoxin 2'-oxidoreductase, EC 1.17.4.2
   ATP + trdrd => H2O + dATP + trdox  (cytosol)
   Genes: GOZ73_RS04205 [WP_012419910.1]

50. rxn04457
   5-Hydroxy-2-oxo-4-ureido-2,5-dihydro-1H-imidazole-5-carboxylate => (R)-Allantoin + CO2  (cytosol)

Genes: WP_215840929.1, WP_215840931.1, WP_268751180.1, WP_012420337.1, WP_012419981.1, GOZ73_RS03845, GOZ73_RS03915, pyk, guaA, GOZ73_RS04205, GOZ73_RS02600, GOZ73_RS08885, GOZ73_RS11610, WP_232051401.1, purC, purH, GOZ73_RS00640, WP_012419063.1, WP_031931323.1, WP_215840761.1, GOZ73_RS04900, purM, guaB, WP_128252094.1, WP_012419623.1, WP_102748420.1, GOZ73_RS02990, trxA, purN